Ax_model_Jan_17_2025 (sDiegoMart/coralme): Intracellular demand
Organism: Achromobacter
6 reactions.

Boundary reactions, cytosol, leaves the system: S-Adenosyl-4-methylthio-2-oxobutanoate; 5'-deoxyribose; Oxamate; Aminoacetaldehyde; P-Cresol; (2R,4S)-2-methyl-2,3,3,4-tetrahydroxytetrahydrofuran.